Nicotinate and nicotinamide metabolism in Nakamurella multipartita (strain ATCC 700099 / DSM 44233 / JCM 9543 / Y-104)
Subsystem of Path2Models BMID000000140506, a genome-scale metabolic model of Nakamurella multipartita (strain ATCC 700099 / DSM 44233 / JCM 9543 / Y-104). It holds 28 reactions and 33 genes.
The model assigns no subsystems; reactions are grouped by the KEGG pathway of their KEGG reaction, so a group may be only a fragment of its pathway. Arrows are two-way because the pipeline did not curate directions.

reaction | equation | compartment | EC | gene rule | PMID
L-aspartate:oxygen oxidoreductase | H(+) + hydrogen peroxide + Iminoaspartate <=> dioxygen + L-aspartate(1-) | intracellular | 1.4.3.16 | Namu_3165 or MetaCyc_GHQL_3194_MONOMER | -
L-aspartate:NADP+ oxidoreductase (deaminating) | H(+) + H(+) + Iminoaspartate + NADPH <=> L-aspartate(1-) + NADP(+) | intracellular | 1.4.1.21 | Namu_3165 | -
L-aspartate:NAD+ oxidoreductase (deaminating) | H(+) + H(+) + NADH(2-) + Iminoaspartate <=> L-aspartate(1-) + NAD(+) | intracellular | 1.4.1.21 | Namu_3165 | -
Deamido-NAD+:L-glutamine amido-ligase (AMP-forming) | H2O + ATP + deamido-NAD(2-) + L-glutamine zwitterion <=> H(+) + diphosphate(3-) + AMP + NAD(+) + L-glutamate | intracellular | 6.3.1.5, 6.3.5.1 | Namu_0483 or Namu_4477 or MetaCyc_GHQL_489_MONOMER | -
deamido-NAD+:ammonia ligase (AMP-forming) | H(+) + diphosphate(3-) + AMP + NAD(+) <=> NH4(+) + ATP + deamido-NAD(2-) | intracellular | 6.3.1.5, 6.3.5.1 | Namu_4477 or Namu_0483 or MetaCyc_GHQL_489_MONOMER or MetaCyc_GHQL_4512_MONOMER | -
Deamino-NAD+ nucleotidohydrolase | H2O + deamido-NAD(2-) <=> 2 H(+) + AMP + nicotinate beta-D-ribonucleotide | intracellular | 3.6.1.22, 3.6.1.9 | Namu_1584 | -
Nicotinate-nucleotide:pyrophosphate phosphoribosyltransferase (carboxylating) | 2 H(+) + 5-phosphoribosyl diphosphate + quinolinate(2-) <=> diphosphate(3-) + CO(2) + nicotinate beta-D-ribonucleotide | intracellular | 2.4.2.19 | Namu_3164 or MetaCyc_GHQL_3193_MONOMER | -
Nicotinate D-ribonucleotide phosphohydrolase | nicotinate beta-D-ribonucleotide + H2O <=> beta-D-ribosylnicotinate + phosphate | intracellular | 3.1.3.5 | Namu_3554 | -
Nicotinate D-ribonucleoside:orthophosphate ribosyltransferase | H(+) + nicotinate + alpha-D-ribose 1-phosphate(2-) <=> beta-D-ribosylnicotinate + phosphate | intracellular | 2.4.2.1 | Namu_1353 | -
ATP:nicotinamide-nucleotide adenylyltransferase | H(+) + nicotinate beta-D-ribonucleotide + ATP <=> diphosphate(3-) + deamido-NAD(2-) | intracellular | 2.7.7.1, 2.7.7.18 | Namu_1508 or MetaCyc_GHQL_1527_MONOMER | -
Nicotinate D-ribonucleotide:diphosphate phosphoribosyltransferase | H(+) + nicotinate + 5-phosphoribosyl diphosphate <=> diphosphate(3-) + nicotinate beta-D-ribonucleotide | intracellular | 2.4.2.11 | Namu_1693 or MetaCyc_GHQL_1714_MONOMER | -
Nicotinamide-D-ribonucleotide amidohydrolase | H2O + beta-nicotinamide D-ribonucleotide <=> NH4(+) + nicotinate beta-D-ribonucleotide | intracellular | 3.5.1.42 | - | -
Nicotinamide amidohydrolase | H2O + nicotinamide <=> NH4(+) + nicotinate | intracellular | 3.5.1.19 | Namu_1692 or MetaCyc_GHQL_19_MONOMER or MetaCyc_GHQL_4908_MONOMER | -
maleamate amidohydrolase | H2O + maleamate <=> maleate(2-) + NH4(+) | intracellular | 3.5.1.107 | - | -
Maleate cis-trans-isomerase | fumarate(2-) <=> maleate(2-) | intracellular | 5.2.1.1 | - | -
ATP:nicotinamide-nucleotide adenylyltransferase | H(+) + ATP + beta-nicotinamide D-ribonucleotide <=> diphosphate(3-) + NAD(+) | intracellular | 2.7.7.1, 2.7.7.18 | Namu_1508 | -
NAD+ phosphohydrolase | H2O + NAD(+) <=> 2 H(+) + AMP + beta-nicotinamide D-ribonucleotide | intracellular | 3.6.1.22, 3.6.1.9, 6.5.1.2 | Namu_1584 or MetaCyc_GHQL_4167_MONOMER or MetaCyc_GHQL_1603_MONOMER | -
Nicotinamide ribonucleotide phosphohydrolase | H2O + beta-nicotinamide D-ribonucleotide <=> beta-nicotinamide D-riboside + phosphate | intracellular | 3.1.3.5 | Namu_3554 | -
N-Ribosylnicotinamide:orthophosphate ribosyltransferase | H(+) + nicotinamide + alpha-D-ribose 1-phosphate(2-) <=> beta-nicotinamide D-riboside + phosphate | intracellular | 2.4.2.1 | Namu_1353 | -
Nicotinamide D-ribonucleotide phosphoribohydrolase | H2O + beta-nicotinamide D-ribonucleotide <=> H(+) + nicotinamide + D-ribose 5-phosphate | intracellular | 3.2.2.14 | - | -
NAD nucleosidase, mitochondrial | H2O + NAD(+) <=> H(+) + nicotinamide + ADP-D-ribose | intracellular | 3.2.2.5, 3.2.2.6, 3.5.1.- | - | -
ATP:NAD+ 2'-phosphotransferase | H(+) + NADP(+) + ADP <=> ATP + NAD(+) | intracellular | 2.7.1.23 | Namu_4073 or Namu_0212 or Namu_1076 or Namu_1077 or Namu_5306 or MetaCyc_GHQL_1109_MONOMER or MetaCyc_GHQL_4101_MONOMER | -
NADPH:NAD+ oxidoreductase | NADPH + NAD(+) <=> NADH(2-) + NADP(+) | intracellular | 1.6.1.1, 1.6.1.2 | Namu_0212 or Namu_5306 or Namu_1076 or Namu_1077 or Namu_4073 or MetaCyc_GHQL_215_MONOMER or MetaCyc_GHQL_1095_MONOMER or MetaCyc_GHQL_5347_MONOMER or MetaCyc_GHQL_1096_MONOMER | -
6-hydroxy-3-succinoylpyridine hydrolase | 2 H(+) + 2 NADH(2-) + dioxygen + 4-(6-hydroxypyridin-3-yl)-4-oxobutanoate <=> 4-oxobutanoate + H2O + 2 NAD(+) + pyridine-2,5-diol | intracellular | 1.14.13.163, 3.7.1.- | - | -
2,5-dihydroxypyridine:oxygen 5,6-oxidoreductase | H(+) + N-formylmaleamate <=> dioxygen + pyridine-2,5-diol | intracellular | 1.13.11.9 | - | -
NADP+ 2'-phosphohydrolase | H2O + NADP(+) <=> NAD(+) + phosphate | intracellular | 3.1.3.- | - | -
glycerone phosphate:iminosuccinate alkyltransferase (cyclizing) | Iminoaspartate + glycerone phosphate <=> 2 H2O + quinolinate(2-) + phosphate | intracellular | 2.5.1.72 | Namu_3166 or MetaCyc_GHQL_3195_MONOMER | -
N-formylmaleamic acid amidohydrolase | H2O + N-formylmaleamate <=> H(+) + formate + maleamate | intracellular | 3.5.1.106 | - | -

Genes: Namu_1584, Namu_3165, MetaCyc_GHQL_3194_MONOMER, Namu_3166, MetaCyc_GHQL_3195_MONOMER, Namu_3164, MetaCyc_GHQL_3193_MONOMER, Namu_3554, Namu_1353, Namu_1508, MetaCyc_GHQL_1527_MONOMER, Namu_0483, Namu_4477, MetaCyc_GHQL_489_MONOMER, MetaCyc_GHQL_4512_MONOMER, Namu_1693, MetaCyc_GHQL_1714_MONOMER, Namu_1692, MetaCyc_GHQL_19_MONOMER, MetaCyc_GHQL_4908_MONOMER, MetaCyc_GHQL_4167_MONOMER, MetaCyc_GHQL_1603_MONOMER, Namu_4073, Namu_0212, Namu_1076, Namu_1077, Namu_5306, MetaCyc_GHQL_1109_MONOMER, MetaCyc_GHQL_4101_MONOMER, MetaCyc_GHQL_215_MONOMER, MetaCyc_GHQL_1095_MONOMER, MetaCyc_GHQL_5347_MONOMER, MetaCyc_GHQL_1096_MONOMER